Nucleotide Salvage Pathway in an organism or community that the file does not name
Subsystem of B2M06 (sirno/niche_expansion_data), a genome-scale metabolic model of an organism or community that the file does not name. It holds 99 reactions and 51 genes.
The model file names no subsystems; reactions are grouped by the subsystem or pathway that their identifiers have in BiGG, VMH, KEGG or MetaCyc, so a group may be only a fragment of its pathway.

1. Adenylate kinase, EC 2.7.4.3
   AMP + ATP <-> 2 ADP  (cytosol)
   Genes: SEED_fig_6666666_289159_peg_1368

2. Adentylate kinase (GTP), EC 2.7.4.4
   AMP + GTP <-> ADP + GDP  (cytosol)
   Genes: SEED_fig_6666666_289159_peg_1368 or SEED_fig_6666666_289159_peg_1979

3. Ap4A synthetase, EC 2.7.7
   2 ATP + H+ -> P1,P4-Bis(5'-adenosyl) tetraphosphate + Diphosphate  (cytosol)
   Genes: SEED_fig_6666666_289159_peg_2151

4. Ap4A hydrolase, EC 3.6.1.41
   P1,P4-Bis(5'-adenosyl) tetraphosphate + H2O -> 2 ADP + 2 H+  (cytosol)

5. ATP amine hydrolysis (spontaneous), EC 3.5.4.18
   ATP + H+ + H2O -> ITP + Ammonium  (cytosol)
   Genes: none (spontaneous)

6. Adentylate kinase (ITP)
   AMP + ITP <-> ADP + IDP  (cytosol)
   Genes: SEED_fig_6666666_289159_peg_1368

7. Nucleoside-triphosphatase (ITP), EC 3.6.1.5
   H2O + ITP -> H+ + IDP + Phosphate  (cytosol)
   Genes: SEED_fig_6666666_289159_peg_1674

8. Nucleoside triphosphate pyrophosphorylase (itp), EC 3.6.1.8
   H2O + ITP -> H+ + IMP + Diphosphate  (cytosol)
   Genes: SEED_fig_6666666_289159_peg_2908 or SEED_fig_6666666_289159_peg_720

9. 5'-nucleotidase (IMP), EC 3.1.3.5
   H2O + IMP -> Inosine + Phosphate  (cytosol)
   Genes: SEED_fig_6666666_289159_peg_2278

10. Inosine hydrolase, EC 3.2.2.8
   H2O + Inosine -> Hypoxanthine + D-Ribose  (cytosol)
   Genes: SEED_fig_6666666_289159_peg_2783

11. Hypoxanthine dehydrogenase, EC 1.17.1.4
   H2O + Hypoxanthine + NAD+ -> H+ + NADH + Xanthine  (cytosol)
   Genes: SEED_fig_6666666_289159_peg_222 or (SEED_fig_6666666_289159_peg_217 and SEED_fig_6666666_289159_peg_218)

12. Purine-nucleoside phosphorylase (Xanthosine), EC 2.4.2.1
   Phosphate + Xanthosine <-> Alpha-D-Ribose 1-phosphate + Xanthine  (cytosol)
   Genes: SEED_fig_6666666_289159_peg_2295

13. Purine-nucleoside phosphorylase (Adenosine), EC 2.4.2.1
   Adenosine + Phosphate <-> Adenine + Alpha-D-Ribose 1-phosphate  (cytosol)
   Genes: SEED_fig_6666666_289159_peg_2295

14. Purine-nucleoside phosphorylase (Deoxyadenosine), EC 2.4.2.1
   Deoxyadenosine + Phosphate <-> 2-Deoxy-D-ribose 1-phosphate + Adenine  (cytosol)
   Genes: SEED_fig_6666666_289159_peg_2295

15. Deoxyuridine phosphorylase, EC 2.4.2.4
   Deoxyuridine + Phosphate <-> 2-Deoxy-D-ribose 1-phosphate + Uracil  (cytosol)
   Genes: SEED_fig_6666666_289159_peg_2295

16. Purine-nucleoside phosphorylase (Deoxyguanosine), EC 2.4.2.4
   Deoxyguanosine + Phosphate <-> 2-Deoxy-D-ribose 1-phosphate + Guanine  (cytosol)
   Genes: SEED_fig_6666666_289159_peg_2295

17. Purine-nucleoside phosphorylase (Deoxyinosine), EC 2.4.2.4
   Deoxyinosine + Phosphate <-> 2-Deoxy-D-ribose 1-phosphate + Hypoxanthine  (cytosol)
   Genes: SEED_fig_6666666_289159_peg_2295

18. Purine-nucleoside phosphorylase (Inosine), EC 2.4.2.15
   Inosine + Phosphate <-> Hypoxanthine + Alpha-D-Ribose 1-phosphate  (cytosol)
   Genes: SEED_fig_6666666_289159_peg_2295

19. Purine-nucleoside phosphorylase (Guanosine), EC 2.4.2.15
   Guanosine + Phosphate <-> Guanine + Alpha-D-Ribose 1-phosphate  (cytosol)
   Genes: SEED_fig_6666666_289159_peg_2295

20. Guanine deaminase, EC 3.5.4.3
   Guanine + H+ + H2O -> Ammonium + Xanthine  (cytosol)
   Genes: SEED_fig_6666666_289159_peg_3288

21. Xanthine dehydrogenase, EC 1.17.1.4
   H2O + NAD+ + Xanthine -> H+ + NADH + Urate  (cytosol)
   Genes: SEED_fig_6666666_289159_peg_222 or (SEED_fig_6666666_289159_peg_217 and SEED_fig_6666666_289159_peg_218)

22. Pyrimidine-nucleoside phosphorylase (uracil), EC 2.4.2.3
   Phosphate + Uridine <-> Alpha-D-Ribose 1-phosphate + Uracil  (cytosol)
   Genes: SEED_fig_6666666_289159_peg_3300

23. Uracil phosphoribosyltransferase, EC 2.4.2.9
   5-Phospho-alpha-D-ribose 1-diphosphate + Uracil -> Diphosphate + UMP  (cytosol)
   Genes: SEED_fig_6666666_289159_peg_175 or SEED_fig_6666666_289159_peg_3411 or SEED_fig_6666666_289159_peg_599

24. 5'-nucleotidase (UMP), EC 3.1.3.5
   H2O + UMP -> Phosphate + Uridine  (cytosol)
   Genes: SEED_fig_6666666_289159_peg_1318 or SEED_fig_6666666_289159_peg_2278 or SEED_fig_6666666_289159_peg_2957

25. Uridine kinase  ATPUridine, EC 2.7.1.48
   ATP + Uridine -> ADP + H+ + UMP  (cytosol)
   Genes: SEED_fig_6666666_289159_peg_629

26. UMP kinase, EC 2.7.4.4
   ATP + UMP <-> ADP + UDP  (cytosol)
   Genes: SEED_fig_6666666_289159_peg_1464 or SEED_fig_6666666_289159_peg_3414

27. Uridine kinase (GTP:Uridine), EC 2.7.1.48
   GTP + Uridine -> GDP + H+ + UMP  (cytosol)
   Genes: SEED_fig_6666666_289159_peg_629

28. Insosine kinase, EC 2.7.1.73
   ATP + Inosine -> ADP + H+ + IMP  (cytosol)

29. Cytosine deaminase, EC 3.5.4.1
   Cytosine + H+ + H2O -> Ammonium + Uracil  (cytosol)
   Genes: SEED_fig_6666666_289159_peg_1987

30. Cytidylate kinase (CMP), EC 2.7.4.25
   ATP + CMP <-> ADP + CDP  (cytosol)
   Genes: SEED_fig_6666666_289159_peg_3414

31. Nucleoside-diphosphate kinase (ATP:CDP), EC 2.7.4.6
   ATP + CDP <-> ADP + CTP  (cytosol)
   Genes: SEED_fig_6666666_289159_peg_649

32. Nucleoside-triphosphatase (CTP), EC 3.6.1.5
   CTP + H2O -> CDP + H+ + Phosphate  (cytosol)
   Genes: SEED_fig_6666666_289159_peg_1674

33. Pyruvate kinase(4), EC 2.7.1.40
   CDP + H+ + Phosphoenolpyruvate -> CTP + Pyruvate  (cytosol)
   Genes: SEED_fig_6666666_289159_peg_2582

34. Nucleoside triphosphate pyrophosphorylase (ctp), EC 3.6.1.8
   CTP + H2O -> CMP + H+ + Diphosphate  (cytosol)
   Genes: SEED_fig_6666666_289159_peg_720

35. Ribonucleoside-triphosphate reductase (CTP) (flavodoxin)
   CTP + Flavodoxin (reduced) - obsolete -> DCTP + H2O + Flavodoxin (oxidized) - obsolete  (cytosol)
   Genes: SEED_fig_6666666_289159_peg_3279

36. Nucleoside-diphosphate kinase (ATP:dCDP), EC 2.7.4.6
   ATP + DCDP <-> ADP + DCTP  (cytosol)
   Genes: SEED_fig_6666666_289159_peg_649

37. Nucleoside triphosphate pyrophosphorylase (dctp), EC 3.6.1.65
   DCTP + H2O -> DCMP + H+ + Diphosphate  (cytosol)
   Genes: SEED_fig_6666666_289159_peg_720

38. Cytidylate kinase (dCMP), EC 2.7.4.25
   ATP + DCMP <-> ADP + DCDP  (cytosol)
   Genes: SEED_fig_6666666_289159_peg_3414

39. 5'-nucleotidase (dCMP), EC 3.1.3.89
   DCMP + H2O -> Deoxycytidine + Phosphate  (cytosol)
   Genes: SEED_fig_6666666_289159_peg_2278 or SEED_fig_6666666_289159_peg_2957

40. Deoxycytidine deaminase, EC 3.5.4.5
   Deoxycytidine + H+ + H2O -> Deoxyuridine + Ammonium  (cytosol)
   Genes: SEED_fig_6666666_289159_peg_1415

41. Deoxyuridine kinase (ATP:Deoxyuridine), EC 2.7.1.21
   ATP + Deoxyuridine -> ADP + DUMP + H+  (cytosol)
   Genes: SEED_fig_6666666_289159_peg_2613

42. 5'-nucleotidase (dUMP), EC 3.1.3.89
   DUMP + H2O -> Deoxyuridine + Phosphate  (cytosol)
   Genes: SEED_fig_6666666_289159_peg_1318 or SEED_fig_6666666_289159_peg_2278 or SEED_fig_6666666_289159_peg_2957

43. Thymidylate synthase, EC 2.1.1.45
   DUMP + 5,10-Methylenetetrahydrofolate -> 7,8-Dihydrofolate + DTMP  (cytosol)
   Genes: SEED_fig_6666666_289159_peg_1721

44. DTMP kinase, EC 2.7.4.9
   ATP + DTMP <-> ADP + DTDP  (cytosol)

45. Nucleoside-diphosphate kinase (ATP:dTDP), EC 2.7.4.6
   ATP + DTDP <-> ADP + DTTP  (cytosol)
   Genes: SEED_fig_6666666_289159_peg_649

46. Nucleoside triphosphate pyrophosphorylase (dttp), EC 3.6.1.19
   DTTP + H2O -> DTMP + H+ + Diphosphate  (cytosol)
   Genes: SEED_fig_6666666_289159_peg_720

47. 5'-nucleotidase (dTMP), EC 3.1.3.89
   DTMP + H2O -> Phosphate + Thymidine  (cytosol)
   Genes: SEED_fig_6666666_289159_peg_1318 or SEED_fig_6666666_289159_peg_2278 or SEED_fig_6666666_289159_peg_2957

48. Thymidine kinase (ATP:thymidine), EC 2.7.1.21
   ATP + Thymidine -> ADP + DTMP + H+  (cytosol)
   Genes: SEED_fig_6666666_289159_peg_2613

49. Uridylate kinase (dUMP), EC 2.7.4.9
   ATP + DUMP <-> ADP + DUDP  (cytosol)
   Genes: SEED_fig_6666666_289159_peg_3414

50. Nucleoside-diphosphate kinase (ATP:dUDP), EC 2.7.4.6
   ATP + DUDP <-> ADP + DUTP  (cytosol)
   Genes: SEED_fig_6666666_289159_peg_649

51. DUTP diphosphatase, EC 3.6.1.23
   DUTP + H2O -> DUMP + H+ + Diphosphate  (cytosol)
   Genes: SEED_fig_6666666_289159_peg_2761

52. Ribonucleoside-triphosphate reductase (CTP) (flavodoxin)
   CTP + 2 Flavodoxin reduced + 2 H+ -> DCTP + 2 Flavodoxin semi oxidized + H2O  (cytosol)
   Genes: SEED_fig_6666666_289159_peg_3279

53. Ribonucleoside-diphosphate reductase (CDP), EC 1.17.4.1
   CDP + Reduced thioredoxin -> DCDP + H2O + Oxidized thioredoxin  (cytosol)
   Genes: SEED_fig_6666666_289159_peg_1454 or SEED_fig_6666666_289159_peg_1854 or SEED_fig_6666666_289159_peg_2165 or SEED_fig_6666666_289159_peg_408 or (SEED_fig_6666666_289159_peg_407 and SEED_fig_6666666_289159_peg_408)

54. Diguanylate cyclase
   2 GTP -> 2 Diphosphate + Cyclic diguanosine monophosphate  (cytosol)
   Genes: SEED_fig_6666666_289159_peg_1112 or SEED_fig_6666666_289159_peg_1161 or SEED_fig_6666666_289159_peg_1542 or SEED_fig_6666666_289159_peg_1544 or SEED_fig_6666666_289159_peg_2359 or SEED_fig_6666666_289159_peg_2499 or SEED_fig_6666666_289159_peg_290 or SEED_fig_6666666_289159_peg_57

55. GTP amine hydrolysis (spontaneous)
   GTP + H+ + H2O -> Ammonium + XTP  (cytosol)
   Genes: none (spontaneous)

56. Nucleoside triphosphate pyrophosphorylase (xtp), EC 3.6.1.66
   H2O + XTP -> H+ + Diphosphate + Xanthosine 5'-phosphate  (cytosol)
   Genes: SEED_fig_6666666_289159_peg_2908

57. 5'-nucleotidase (XMP), EC 3.1.3.5
   H2O + Xanthosine 5'-phosphate -> Phosphate + Xanthosine  (cytosol)
   Genes: SEED_fig_6666666_289159_peg_2278 or SEED_fig_6666666_289159_peg_2957

58. Xanthosine hydrolase, EC 3.2.2.1
   H2O + Xanthosine -> D-Ribose + Xanthine  (cytosol)
   Genes: SEED_fig_6666666_289159_peg_2783

59. Linear diguanylate phosphodiesterase
   H2O + 5-Phosphoguanylyl(3->5)guanosine -> 2 GMP + H+  (cytosol)

60. Guanylate kinase (GMP:ATP), EC 2.7.4.8
   ATP + GMP <-> ADP + GDP  (cytosol)
   Genes: SEED_fig_6666666_289159_peg_112 or SEED_fig_6666666_289159_peg_1979

61. 5'-nucleotidase (GMP), EC 3.1.3.5
   GMP + H2O -> Guanosine + Phosphate  (cytosol)
   Genes: SEED_fig_6666666_289159_peg_2278 or SEED_fig_6666666_289159_peg_2957

62. Nucleoside-diphosphate kinase (ATP:GDP), EC 2.7.4.6
   ATP + GDP <-> ADP + GTP  (cytosol)
   Genes: SEED_fig_6666666_289159_peg_649

63. Nucleoside-diphosphate kinase (ATP:UDP), EC 2.7.4.6
   ATP + UDP <-> ADP + UTP  (cytosol)
   Genes: SEED_fig_6666666_289159_peg_649

64. Nucleoside triphosphate pyrophosphorylase (utp), EC 3.6.1.8
   H2O + UTP -> H+ + Diphosphate + UMP  (cytosol)
   Genes: SEED_fig_6666666_289159_peg_720

65. Ribonucleoside-triphosphate reductase (UTP) (flavodoxin)
   UTP + Flavodoxin (reduced) - obsolete -> DUTP + H2O + Flavodoxin (oxidized) - obsolete  (cytosol)
   Genes: SEED_fig_6666666_289159_peg_3279

66. Ribonucleoside-triphosphate reductase (UTP) (flavodoxin)
   2 Flavodoxin reduced + 2 H+ + UTP -> DUTP + 2 Flavodoxin semi oxidized + H2O  (cytosol)
   Genes: SEED_fig_6666666_289159_peg_3279

67. Nicotinate-nucleotide adenylyltransferase, EC 2.7.7.18
   ATP + H+ + Nicotinate D-ribonucleotide <-> Deamino-NAD+ + Diphosphate  (cytosol)
   Genes: SEED_fig_6666666_289159_peg_1980

68. 5'-nucleotidase (CMP), EC 3.1.3.91
   CMP + H2O -> Cytidine + Phosphate  (cytosol)
   Genes: SEED_fig_6666666_289159_peg_2278 or SEED_fig_6666666_289159_peg_2957

69. Cytidine deaminase, EC 3.5.4.5
   Cytidine + H+ + H2O -> Ammonium + Uridine  (cytosol)
   Genes: SEED_fig_6666666_289159_peg_1415

70. ATP:cytidine 5'-phosphotransferase, EC 2.7.1.48
   ATP + Cytidine -> ADP + CMP + H+  (cytosol)
   Genes: SEED_fig_6666666_289159_peg_629

71. Cytidine kinase (GTP), EC 2.7.1.48
   Cytidine + GTP -> CMP + GDP + H+  (cytosol)
   Genes: SEED_fig_6666666_289159_peg_629

72. 5'-nucleotidase (AMP), EC 3.1.3.5
   AMP + H2O -> Adenosine + Phosphate  (cytosol)
   Genes: SEED_fig_6666666_289159_peg_2278 or SEED_fig_6666666_289159_peg_2957

73. Adenosine deaminase, EC 3.5.4.4
   Adenosine + H+ + H2O -> Inosine + Ammonium  (cytosol)
   Genes: SEED_fig_6666666_289159_peg_683

74. Adenosine kinase, EC 2.7.1.74
   Adenosine + ATP -> ADP + AMP + H+  (cytosol)
   Genes: SEED_fig_6666666_289159_peg_1368 or SEED_fig_6666666_289159_peg_1711 or SEED_fig_6666666_289159_peg_2589

75. Nucleoside-triphosphatase (GTP), EC 3.6.5.6
   GTP + H2O -> GDP + H+ + Phosphate  (cytosol)
   Genes: SEED_fig_6666666_289159_peg_1674

76. Nucleoside triphosphate pyrophosphorylase (gtp), EC 3.6.1.8
   GTP + H2O -> GMP + H+ + Diphosphate  (cytosol)
   Genes: SEED_fig_6666666_289159_peg_1547 or SEED_fig_6666666_289159_peg_720

77. Nucleoside triphosphate pyrophosphorylase (atp), EC 3.6.1.8
   ATP + H2O -> AMP + H+ + Diphosphate  (cytosol)
   Genes: SEED_fig_6666666_289159_peg_720

78. Pyruvate kinase(2), EC 2.7.1.40
   H+ + Phosphoenolpyruvate + UDP -> Pyruvate + UTP  (cytosol)
   Genes: SEED_fig_6666666_289159_peg_2582

79. Pyruvate kinase(3), EC 2.7.1.40
   GDP + H+ + Phosphoenolpyruvate -> GTP + Pyruvate  (cytosol)
   Genes: SEED_fig_6666666_289159_peg_2582

80. Ribonucleoside-diphosphate reductase (ADP), EC 1.17.4.1
   ADP + Reduced thioredoxin -> DADP + H2O + Oxidized thioredoxin  (cytosol)
   Genes: SEED_fig_6666666_289159_peg_1454 or SEED_fig_6666666_289159_peg_1854 or SEED_fig_6666666_289159_peg_2165 or SEED_fig_6666666_289159_peg_408 or (SEED_fig_6666666_289159_peg_407 and SEED_fig_6666666_289159_peg_408)

81. Deoxyadenylate kinase, EC 2.7.4.3
   ATP + DAMP <-> ADP + DADP  (cytosol)
   Genes: SEED_fig_6666666_289159_peg_1368 or SEED_fig_6666666_289159_peg_758

82. Nucleoside-diphosphate kinase (ATP:dADP), EC 2.7.4.6
   ATP + DADP <-> ADP + DATP  (cytosol)
   Genes: SEED_fig_6666666_289159_peg_649

83. DATP amine hydrolysis (spontaneous)
   DATP + H+ + H2O -> DITP + Ammonium  (cytosol)
   Genes: none (spontaneous)

84. Nucleoside triphosphate pyrophosphorylase (ditp), EC 3.6.1.66
   DITP + H2O -> DIMP + H+ + Diphosphate  (cytosol)
   Genes: SEED_fig_6666666_289159_peg_2908 or SEED_fig_6666666_289159_peg_720

85. 5'-nucleotidase (dIMP)
   DIMP + H2O -> Deoxyinosine + Phosphate  (cytosol)

86. Nucleoside triphosphate pyrophosphorylase (datp), EC 3.6.1.19
   DATP + H2O -> DAMP + H+ + Diphosphate  (cytosol)
   Genes: SEED_fig_6666666_289159_peg_720

87. 5'-nucleotidase (dAMP), EC 3.1.3.89
   DAMP + H2O -> Deoxyadenosine + Phosphate  (cytosol)
   Genes: SEED_fig_6666666_289159_peg_2278 or SEED_fig_6666666_289159_peg_2957

88. Deoxyadenosine deaminase, EC 3.5.4.4
   Deoxyadenosine + H+ + H2O -> Deoxyinosine + Ammonium  (cytosol)
   Genes: SEED_fig_6666666_289159_peg_683

89. Ribonucleoside-diphosphate reductase (GDP), EC 1.17.4.1
   GDP + Reduced thioredoxin -> DGDP + H2O + Oxidized thioredoxin  (cytosol)
   Genes: SEED_fig_6666666_289159_peg_1454 or SEED_fig_6666666_289159_peg_1854 or SEED_fig_6666666_289159_peg_2165 or SEED_fig_6666666_289159_peg_408 or (SEED_fig_6666666_289159_peg_407 and SEED_fig_6666666_289159_peg_408)

90. Deoxyguanylate kinase (dGMP:ATP), EC 2.7.4.8
   ATP + DGMP <-> ADP + DGDP  (cytosol)
   Genes: SEED_fig_6666666_289159_peg_112 or SEED_fig_6666666_289159_peg_1979

91. Nucleoside-diphosphate kinase (ATP:dGDP), EC 2.7.4.6
   ATP + DGDP <-> ADP + DGTP  (cytosol)
   Genes: SEED_fig_6666666_289159_peg_649

92. Nucleoside triphosphate pyrophosphorylase (dgtp), EC 3.6.1.19
   DGTP + H2O -> DGMP + H+ + Diphosphate  (cytosol)
   Genes: SEED_fig_6666666_289159_peg_1547 or SEED_fig_6666666_289159_peg_720

93. 5'-nucleotidase (dGMP), EC 3.1.3.89
   DGMP + H2O -> Deoxyguanosine + Phosphate  (cytosol)
   Genes: SEED_fig_6666666_289159_peg_2278 or SEED_fig_6666666_289159_peg_2957

94. Nucleoside triphosphate tripolyhydrolase, EC 3.1.5.1
   DGTP + H2O -> Deoxyguanosine + Inorganic triphosphate  (cytosol)
   Genes: SEED_fig_6666666_289159_peg_1984

95. Ribonucleoside-diphosphate reductase (UDP), EC 1.17.4.1
   Reduced thioredoxin + UDP -> DUDP + H2O + Oxidized thioredoxin  (cytosol)
   Genes: SEED_fig_6666666_289159_peg_1454 or SEED_fig_6666666_289159_peg_1854 or SEED_fig_6666666_289159_peg_2165 or SEED_fig_6666666_289159_peg_408 or (SEED_fig_6666666_289159_peg_407 and SEED_fig_6666666_289159_peg_408)

96. Ribonucleoside-triphosphate reductase (ATP) (flavodoxin)
   ATP + Flavodoxin (reduced) - obsolete -> DATP + H2O + Flavodoxin (oxidized) - obsolete  (cytosol)
   Genes: SEED_fig_6666666_289159_peg_3279

97. Ribonucleoside-triphosphate reductase (ATP) (flavodoxin)
   ATP + 2 Flavodoxin reduced + 2 H+ -> DATP + 2 Flavodoxin semi oxidized + H2O  (cytosol)
   Genes: SEED_fig_6666666_289159_peg_3279

98. Ribonucleoside-triphosphate reductase (GTP) (flavodoxin)
   GTP + Flavodoxin (reduced) - obsolete -> DGTP + H2O + Flavodoxin (oxidized) - obsolete  (cytosol)
   Genes: SEED_fig_6666666_289159_peg_3279

99. Ribonucleoside-triphosphate reductase (GTP) (flavodoxin)
   2 Flavodoxin reduced + GTP + 2 H+ -> DGTP + 2 Flavodoxin semi oxidized + H2O  (cytosol)
   Genes: SEED_fig_6666666_289159_peg_3279

Genes: SEED_fig_6666666_289159_peg_683, SEED_fig_6666666_289159_peg_1368, SEED_fig_6666666_289159_peg_1979, SEED_fig_6666666_289159_peg_1711, SEED_fig_6666666_289159_peg_2589, SEED_fig_6666666_289159_peg_2151, SEED_fig_6666666_289159_peg_1987, SEED_fig_6666666_289159_peg_1415, SEED_fig_6666666_289159_peg_629, SEED_fig_6666666_289159_peg_3414, SEED_fig_6666666_289159_peg_758, SEED_fig_6666666_289159_peg_112, SEED_fig_6666666_289159_peg_1112, SEED_fig_6666666_289159_peg_1161, SEED_fig_6666666_289159_peg_1542, SEED_fig_6666666_289159_peg_1544, SEED_fig_6666666_289159_peg_2359, SEED_fig_6666666_289159_peg_2499, SEED_fig_6666666_289159_peg_290, SEED_fig_6666666_289159_peg_57, SEED_fig_6666666_289159_peg_2613, SEED_fig_6666666_289159_peg_2295, SEED_fig_6666666_289159_peg_2761, SEED_fig_6666666_289159_peg_3288, SEED_fig_6666666_289159_peg_222, SEED_fig_6666666_289159_peg_217, SEED_fig_6666666_289159_peg_218, SEED_fig_6666666_289159_peg_2783, SEED_fig_6666666_289159_peg_649, SEED_fig_6666666_289159_peg_1980, SEED_fig_6666666_289159_peg_1318, SEED_fig_6666666_289159_peg_2278, SEED_fig_6666666_289159_peg_2957, SEED_fig_6666666_289159_peg_1674, SEED_fig_6666666_289159_peg_1547, SEED_fig_6666666_289159_peg_720, SEED_fig_6666666_289159_peg_2908, SEED_fig_6666666_289159_peg_1984, SEED_fig_6666666_289159_peg_2582, SEED_fig_6666666_289159_peg_3300, SEED_fig_6666666_289159_peg_1454, SEED_fig_6666666_289159_peg_1854, SEED_fig_6666666_289159_peg_2165, SEED_fig_6666666_289159_peg_408, SEED_fig_6666666_289159_peg_407, SEED_fig_6666666_289159_peg_3279, SEED_fig_6666666_289159_peg_1721, SEED_fig_6666666_289159_peg_1464, SEED_fig_6666666_289159_peg_175, SEED_fig_6666666_289159_peg_3411, SEED_fig_6666666_289159_peg_599